One subsystem of Gut microbiome atlas model msp_0438, a genome-scale metabolic model of Bacteroides sp. UBA7116 & UBA7052 (metagenomic species pangenome msp_0438): 8 reactions.
The model file names no subsystems; reactions are grouped by the subsystem or pathway that their identifiers have in BiGG, VMH, KEGG or MetaCyc, so a group may be only a fragment of its pathway.

1. Butanoyl-CoA:orthophosphate butanoyltransferase, EC 2.3.1.19
   Phosphate + H+ + Butyryl-CoA <-> CoA + Butanoylphosphate  (cytosol)

2. ATP:butyrate 1-phosphotransferase, EC 2.7.2.7
   ADP + Butanoylphosphate -> ATP + H+ + Butyrate  (cytosol)

3. 4-Hydroxybutanoate:NAD+ oxidoreductase, EC 1.1.1.61
   NADH + H+ + 4-Oxobutanoate -> NAD + 4-Hydroxybutanoate  (cytosol)

4. acetyl-CoA: 4-hydroxybutanoate CoA transferase, EC 2.8.3.-
   Acetyl-CoA + 4-Hydroxybutanoate <-> Acetate + 4-Hydroxybutyryl-CoA  (cytosol)

5. 4-hydroxybutyryl-CoA dehydratase, EC 4.2.1.120
   4-Hydroxybutyryl-CoA <-> H2O + 3-Butenoyl-CoA  (cytosol)

6. Vinylacetyl-CoA delta3-delta2-isomerase, EC 5.3.3.3
   3-Butenoyl-CoA <-> Crotonyl-CoA  (cytosol)

7. (R,R)-Butane-2,3-diol:NAD+ oxidoreductase, EC 1.1.1.4
   NAD + BDOH <-> NADH + H+ + ACTN  (cytosol)

8. (S,S)-Butane-2,3-diol:NAD+ oxidoreductase, EC 1.1.1.76
   NADH + H+ + ACTN -> NAD + (S,S)-2,3-Butanediol  (cytosol)

Subsystem: Butanoate metabolism